Path2Models BMID000000141683: Folate biosynthesis
Organism: Flavobacterium indicum (strain DSM 17447 / CIP 109464 / GPTSA100-9)
19 reactions and 9 genes.
The model assigns no subsystems; reactions are grouped by the KEGG pathway of their KEGG reaction, so a group may be only a fragment of its pathway. Arrows are two-way because the pipeline did not curate directions.

reaction | equation | compartment | EC | gene rule | PMID
MNXR14999_i: dihydrofolate:NAD+ oxidoreductase | H(+) + NADH(2-) + folate <=> dihydrofolate(2-) + NAD(+) | intracellular | 1.5.1.3 | KQS_02370 | -
MNXR14705_i: 5,6,7,8-tetrahydrofolate:NAD+ oxidoreductase | H(+) + NADH(2-) + dihydrofolate(2-) <=> (6S)-5,6,7,8-tetrahydrofolate + NAD(+) | intracellular | 1.5.1.3 | KQS_02370 | -
MNXR14706_i: 5,6,7,8-tetrahydrofolate:NAD+ oxidoreductase | 2 H(+) + 2 NADH(2-) + folate <=> (6S)-5,6,7,8-tetrahydrofolate + 2 NAD(+) | intracellular | 1.5.1.3 | KQS_02370 | -
MNXR1561_i: 5,6,7,8-tetrahydrofolate:NADP+ oxidoreductase | H(+) + dihydrofolate(2-) + NADPH <=> NADP(+) + (6S)-5,6,7,8-tetrahydrofolate | intracellular | 1.5.1.3 | KQS_02370 | -
MNXR2269_i: dihydrofolate:NADP+ oxidoreductase | H(+) + NADPH + folate <=> dihydrofolate(2-) + NADP(+) | intracellular | 1.5.1.3 | KQS_02370 | -
MNXR32670_i: 7,8-dihydropteroate:L-glutamate ligase (ADP-forming) | H(+) + dihydrofolate(2-) + ADP + phosphate <=> ATP + L-glutamate + 7,8-dihydropteroate | intracellular | 6.3.2.12, 6.3.2.17 | KQS_03700 | -
MNXR55231_i: 2-amino-4-hydroxy-6-hydroxymethyl-7,8-dihydropteridine-diphosphate:4-aminobenzoate 2-amino-4-hydroxydihydropteridine-6-methenyltransferase | 2-Amino-4-hydroxy-6-hydroxymethyl-7,8-dihydropteridine diphosphate + 4-aminobenzoate <=> diphosphate(3-) + 7,8-dihydropteroate | intracellular | 2.5.1.15 | KQS_04070 | -
MNXR1587_i: 2-amino-4-hydroxy-6-hydroxymethyl-7,8-dihydropteridine:4-aminobenzoate 2-amino-4-hydroxydihydropteridine-6-methenyltransferase | H2O + 7,8-dihydropteroate <=> 4-aminobenzoate + 2-amino-6-(hydroxymethyl)-7,8-dihydropteridin-4-ol | intracellular | 2.5.1.15 | KQS_04070 | -
MNXR1567_i: 2-amino-4-hydroxy-6-(D-erythro-1,2,3-trihydroxypropyl)-7,8-dihydropteridine glycolaldehyde-lyase | 7,8-dihydroneopterin <=> glycolaldehyde + 2-amino-6-(hydroxymethyl)-7,8-dihydropteridin-4-ol | intracellular | 4.1.2.25 | KQS_00025 | -
MNXR30623_i: chorismate:L-glutamine aminotransferase | chorismate(2-) + L-glutamine zwitterion <=> 4-amino-4-deoxychorismate(1-) + L-glutamate | intracellular | 2.6.1.85 | KQS_06555 | -
MNXR36005_i: Tetrahydrofolyl-[Glu](n):L-glutamate gamma-ligase (ADP-forming) | Tetrahydrofolyl-[Glu](n) + ATP + L-glutamate <=> Tetrahydrofolyl-[Glu](n) + ADP + phosphate | intracellular | 6.3.2.17 | KQS_03700 | -
MNXR55940_i: Tetrahydrofolate:L-glutamate gamma-ligase (ADP-forming) | ATP + (6S)-5,6,7,8-tetrahydrofolate + L-glutamate <=> a tetrahydrofolate-glutamate + ADP + phosphate | intracellular | 6.3.2.17 | KQS_03700 | -
MNXR14707_i: 5,6,7,8-tetrahydrofolate:NADP+ oxidoreductase | 2 H(+) + 2 NADPH + folate <=> 2 NADP(+) + (6S)-5,6,7,8-tetrahydrofolate | intracellular | 1.5.1.3 | KQS_02370 | -
MNXR59148_i: GTP 8,9-hydrolase | H(+) + H2O + GTP <=> Formamidopyrimidine nucleoside triphosphate | intracellular | 3.5.4.16 | KQS_02520 or KQS_03990 | -
MNXR59764_i: formamidopyrimidine nucleoside triphosphate amidohydrolase | H2O + Formamidopyrimidine nucleoside triphosphate <=> 2 H(+) + formate + triaminopyrimidine triphosphate | intracellular | 3.5.4.16 | KQS_02520 or KQS_03990 | -
MNXR59765_i: 2,5-Diaminopyrimidine nucleoside triphosphate mutase | H(+) + triaminopyrimidine triphosphate <=> 2,5-Diamino-6-(5'-triphosphoryl-3',4'-trihydroxy-2'-oxopentyl)- amino-4-oxopyrimidine | intracellular | 3.5.4.16 | KQS_02520 or KQS_03990 | -
MNXR59688_i: 2-Amino-4-hydroxy-6-(erythro-1,2,3-trihydroxypropyl) dihydropteridine triphosphate hydrolase | H(+) + H2O + 7,8-dihydroneopterin 3'-triphosphate(4-) <=> 2,5-Diamino-6-(5'-triphosphoryl-3',4'-trihydroxy-2'-oxopentyl)- amino-4-oxopyrimidine | intracellular | 3.5.4.16 | KQS_02520 or KQS_03990 | -
MNXR4511_i: 2-amino-4-hydroxy-6-(erythro-1,2,3-trihydroxypropyl) dihydropteridine triphosphate lyase | H(+) + triphosphate(4-) + 6-pyruvoyl-5,6,7,8-tetrahydropterin <=> H(+) + 7,8-dihydroneopterin 3'-triphosphate(4-) | intracellular | 4.2.3.12 | KQS_01450 or KQS_10545 | -
MNXR19140_i: 7,8-dihydroneopterin 3'-triphosphate acetaldehyde-lyase (6-carboxy-5,6,7,8-tetrahydropterin and triphosphate-forming) | H(+) + H2O + 7,8-dihydroneopterin 3'-triphosphate(4-) <=> 2 H(+) + 6-carboxy-5,6,7,8-tetrahydropterin + triphosphate(4-) + acetaldehyde | intracellular | 4.1.2.50 | KQS_01450 or KQS_10545 | -

Genes: KQS_02370, KQS_06555, KQS_03700, KQS_04070, KQS_00025, KQS_02520, KQS_03990, KQS_01450, KQS_10545